One subsystem of 376_genome (pavan-kumar-s/community_modelling), a genome-scale metabolic model of an organism or community that the file does not name: 7 reactions and 2 genes.

1. AMP:diphosphate phospho-D-ribosyltransferase, EC 2.4.2.7
   PRPP + Adenine -> H+ + AMP + PPi  (cytosol)
   Genes: NODE_1_614829_614302

2. IMP:diphosphate phospho-D-ribosyltransferase, EC 2.4.2.8
   PRPP + HYXN -> H+ + PPi + IMP  (cytosol)

3. GMP:diphosphate 5-phospho-alpha-D-ribosyltransferase, EC 2.4.2.7
   PRPP + Guanine -> H+ + PPi + GMP  (cytosol)
   Genes: NODE_1_614829_614302 or NODE_4_506931_507494

4. XMP:pyrophosphate phosphoribosyltransferase, EC 2.4.2.22
   PRPP + XAN -> H+ + PPi + XMP  (cytosol)
   Genes: NODE_4_506931_507494

5. 6-thioinosine 5'-monophosphate:diphosphate phospho-D-ribosyltransferase, EC 2.4.2.8
   PRPP + Mercaptopurine <-> PPi + 6-Thioinosine 5'-monophosphate  (cytosol)

6. 6-methylthiopurine 5'-monophosphate ribonucleotide:diphosphate phospho-D-ribosyltransferase, EC 2.4.2.8
   PRPP + 6-Methylmercaptopurine -> PPi + 6-Methylthioinosine-5'-monophosphate  (cytosol)

7. 6-thioguanosine monophosphate:diphosphate phospho-D-ribosyltransferase, EC 2.4.2.8
   PRPP + Thioguanine <-> PPi + 6-Thioguanosine monophosphate  (cytosol)

Subsystem: guanine and guanosine salvage II